ReconX (opencobra/cobratoolbox): Pentose and Glucuronate Interconversions
Organism: an organism or community that the file does not name
12 reactions and 8 genes.

1. Arabinose reductase (ARABR), EC 1.1.1.21
   proton + Nicotinamide adenine dinucleotide phosphate - reduced + L-arabinose -> Nicotinamide adenine dinucleotide phosphate + L-arabinitol  (cytosol)
   Genes: '8574.1 or 10327.2 or 231.1 or 10327.1'
   Evidence: PMID 12071861, 12359133, 15234337, 9823300

2. L-arabinitol 4-dehydrogenase (ABTD), EC 1.1.1.12
   Nicotinamide adenine dinucleotide + L-arabinitol <-> proton + Nicotinamide adenine dinucleotide - reduced + L-xylulose  (cytosol)
   Genes: ''
   Evidence: PMID 12359133, 13922173, 15234337

3. Dehydro-L-gulonate decarboxylase (DGULND), EC 4.1.1.34
   proton + 3-Dehydro-L-gulonate <-> carbon dioxide + L-xylulose  (cytosol)
   Genes: ''
   Evidence: PMID 6821187

4. Xylulose reductase (XYLUR), EC 1.1.1.10
   proton + Nicotinamide adenine dinucleotide phosphate - reduced + L-xylulose <-> Nicotinamide adenine dinucleotide phosphate + xylitol  (cytosol)
   Genes: '51181.1'
   Evidence: PMID 11882650, 6821187

5. XYLTD_Dr, EC 1.1.1.9
   Nicotinamide adenine dinucleotide + xylitol <-> proton + Nicotinamide adenine dinucleotide - reduced + D-xylulose  (cytosol)
   Genes: ''
   Evidence: PMID 6821187

6. Xylulokinase (XYLK), EC 2.7.1.17
   ATP(4-) + D-xylulose -> ADP + proton + D-Xylulose 5-phosphate  (cytosol)
   Genes: '9942.1'

7. L-gulonate 3-dehydrogenase (GULN3D), EC 1.1.1.45
   Nicotinamide adenine dinucleotide + L-gulonate <-> proton + Nicotinamide adenine dinucleotide - reduced + 3-Dehydro-L-gulonate  (cytosol)
   Genes: ''
   Evidence: PMID 6821187

8. Gulonate dehydrogenase, endoplasmic reticulum (GULNDer), EC 1.1.1.19
   proton + Nicotinamide adenine dinucleotide phosphate - reduced + D-glucuronate <-> Nicotinamide adenine dinucleotide phosphate + L-gulonate  (endoplasmic reticulum)
   Genes: ''
   Evidence: PMID 9296457

9. RBK_D, EC 2.7.1.47
   ATP(4-) + D-ribulose -> ADP + proton + D-Ribulose 5-phosphate  (cytosol)
   Genes: '64080.1'
   Evidence: PMID 15234337

10. UDPglucuronate uridine-monophosphohydrolase (UDPG1P)
   water + UDP-D-glucuronate -> 2 proton + UMP + D-Glucuronate 1-phosphate  (cytosol)
   Genes: ''

11. Glucuronate 1-phosphate phosphatase (GUR1PP)
   water + D-Glucuronate 1-phosphate -> hydrogenphosphate + D-glucuronate  (cytosol)
   Genes: ''

12. UDP-glucuronate glucuronohydrolase (UDPGNP), EC 2.4.1.17, 3.2.1
   water + UDP-D-glucuronate -> proton + UDP + D-glucuronate  (cytosol)
   Genes: ''
   Evidence: PMID 9296457